Murein Recycling in Desulfovibrio cf magneticus IFRC170
Subsystem of EMBL GEMs Desulfovibrio cf magneticus IFRC170, a genome-scale metabolic model of Desulfovibrio cf magneticus IFRC170. It holds 12 reactions and 15 genes.
The model file names no subsystems; reactions are grouped by the subsystem or pathway that their identifiers have in BiGG, VMH, KEGG or MetaCyc, so a group may be only a fragment of its pathway.

1. D-alanine-D-alanine dipeptidase (ALAALAD), EC 3.4.13.22
   D-Alanyl-D-alanine + H2O → 2 D-Alanine  (cytosol)
   Genes: WP_024823684.1

2. Murein D,D-endopeptidase (murein4px4px4p) (periplasm) (MDDEP4pp)
   H2O + Three disacharide linked murein units (tetrapeptide crosslinked tetrapeptide (A2pm->D-ala) & tetrapeptide corsslinked tetrapeptide (A2pm->D-ala)) (middle of chain) → Three disacharide linked murein units (tetrapeptide crosslinked tetrapeptide (A2pm->D-ala), one uncrosslinked tetrapaptide) (middle of chain)  (periplasm)

3. Murein lytic transglycosylase (murein4px4p4p) (periplasm) (MLTGY4pp)
   Three disacharide linked murein units (tetrapeptide crosslinked tetrapeptide (A2pm->D-ala), one uncrosslinked tetrapaptide) (middle of chain) → N-Acetyl-D-glucosamine(anhydrous)N-Acetylmuramyl-tetrapeptide + Two disacharide linked murein units, tetrapeptide corsslinked tetrapeptide (A2pm->D-ala) (middle of chain)  (periplasm)
   Genes: WP_024823491.1 or WP_024823550.1 or WP_024823581.1 or WP_024824491.1 or WP_024824742.1 or WP_081755700.1

4. N-Acetyl-D-glucosamine(anhydrous)N-Acetylmuramyl-tetrapeptide amidase (periplasm) (AGM4PApp)
   N-Acetyl-D-glucosamine(anhydrous)N-Acetylmuramyl-tetrapeptide + H2O → L-alanine-D-glutamate-meso-2,6-diaminoheptanedioate-D-alanine + N-Acetyl-D-glucosamine(anhydrous)N-Acetylmuramic acid  (periplasm)
   Genes: WP_024826658.1 or WP_043772610.1

5. Tetrapeptide L,D-carboxypeptidase (periplasm) (4PCPpp)
   L-alanine-D-glutamate-meso-2,6-diaminoheptanedioate-D-alanine + H2O → L-alanine-D-glutamate-meso-2,6-diaminoheptanedioate + D-Alanine  (periplasm)

6. Murein D,D-endopeptidase (murein4px4p) (periplasm) (MDDEP1pp)
   H2O + Two disacharide linked murein units, tetrapeptide corsslinked tetrapeptide (A2pm->D-ala) (middle of chain) → Two linked disacharide tetrapeptide murein units (uncrosslinked, middle of chain)  (periplasm)

7. Murein lytic transglycosylase (murein4p4p) (periplasm) (MLTGY1pp)
   Two linked disacharide tetrapeptide murein units (uncrosslinked, middle of chain) → 2 N-Acetyl-D-glucosamine(anhydrous)N-Acetylmuramyl-tetrapeptide  (periplasm)
   Genes: WP_024823491.1 or WP_024823550.1 or WP_024823581.1 or WP_024824491.1 or WP_024824742.1 or WP_081755700.1

8. Murein L,D-endopeptidase (murein3px3p) (periplasm) (MLDEP1pp)
   H2O + Two disacharide linked murein units, tripeptide crosslinked tripeptide (A2pm->A2pm) (middle of chain) → Two linked disacharide tripeptide murein units (uncrosslinked, middle of chain)  (periplasm)
   Genes: WP_024824354.1 or WP_024824669.1 or WP_024825238.1 or WP_024825337.1 or WP_024826041.1 or WP_024826348.1

9. Murein lytic transglycosylase (murein3p3p) (periplasm) (MLTGY3pp)
   Two linked disacharide tripeptide murein units (uncrosslinked, middle of chain) → 2 N-Acetyl-D-glucosamine(anhydrous)N-Acetylmuramyl-tripeptide  (periplasm)
   Genes: WP_024823491.1 or WP_024823550.1 or WP_024823581.1 or WP_024824491.1 or WP_024824742.1 or WP_081755700.1

10. N-Acetyl-D-glucosamine(anhydrous)N-Acetylmuramyl-tripeptide amidase (periplasm) (AGM3PApp)
   N-Acetyl-D-glucosamine(anhydrous)N-Acetylmuramyl-tripeptide + H2O → L-alanine-D-glutamate-meso-2,6-diaminoheptanedioate + N-Acetyl-D-glucosamine(anhydrous)N-Acetylmuramic acid  (periplasm)
   Genes: WP_024826658.1 or WP_043772610.1

11. Murein L,D-endopeptidase (murein5px3p) (periplasm) (MLDEP2pp)
   H2O + Two disacharide linked murein units, pentapeptide corsslinked tripeptide (A2pm->A2pm) (middle of chain) → Two linked disacharide pentapeptide and tripeptide murein units (uncrosslinked, middle of chain)  (periplasm)
   Genes: WP_024824354.1 or WP_024824669.1 or WP_024825238.1 or WP_024825337.1 or WP_024826041.1 or WP_024826348.1

12. Murein lytic transglycosylase (murein4p3p) (periplasm) (MLTGY2pp)
   Two linked disacharide tetrapeptide and tripeptide murein units (uncrosslinked, middle of chain) → N-Acetyl-D-glucosamine(anhydrous)N-Acetylmuramyl-tripeptide + N-Acetyl-D-glucosamine(anhydrous)N-Acetylmuramyl-tetrapeptide  (periplasm)
   Genes: WP_024823491.1 or WP_024823550.1 or WP_024823581.1 or WP_024824491.1 or WP_024824742.1 or WP_081755700.1

Genes: WP_024826658.1, WP_043772610.1, WP_024823684.1, WP_024824354.1, WP_024824669.1, WP_024825238.1, WP_024825337.1, WP_024826041.1, WP_024826348.1, WP_024823491.1, WP_024823550.1, WP_024823581.1, WP_024824491.1, WP_024824742.1, WP_081755700.1